Glycolysis/gluconeogenesis in Enterococcus faecium E1007
Subsystem of AGORA2 Enterococcus faecium E1007, a genome-scale metabolic model of Enterococcus faecium E1007, version 2.01. It holds 29 reactions and 42 genes.

reaction | equation | compartment | EC | gene rule | PMID
6-phospho-beta-glucosidase | H2O + Salicin 6-phosphate → 2-(Hydroxymethyl)phenol + D-Glucose 6-phosphate | cytosol | 3.2.1.86 | OGO_RS06105 or OGO_RS11580 or OGO_RS04340 or OGO_RS10420 or OGO_RS04735 or OGO_RS10415 | -
alpha-D-Glucose 6-phosphate ketol-isomerase | D-Glucose 6-phosphate ⇌ beta-D-glucose 6-phosphate | cytosol | 5.3.1.9 | OGO_RS09550 | -
beta-D-Glucose 6-phosphate ketol-isomerase | beta-D-glucose 6-phosphate ⇌ D-Fructose 6-phosphate | cytosol | 5.3.1.9 | OGO_RS09550 | -
Phosphofructokinase | ATP + D-Fructose 6-phosphate → ADP + D-Fructose 1,6-bisphosphate + H+ | cytosol | 2.7.1.11 | 1138888.3.516_22.peg | -
Fructose-Bisphosphate Aldolase | D-Fructose 1,6-bisphosphate ⇌ Dihydroxyacetone phosphate + Glyceraldehyde 3-phosphate | cytosol | 4.1.2.13 | 1138888.3.1947_5.peg or 1138888.3.311_5.peg | -
Triose-Phosphate Isomerase | Dihydroxyacetone phosphate ⇌ Glyceraldehyde 3-phosphate | cytosol | 5.3.1.1 | 1138888.3.1525_45.peg | -
Glyceraldehyde-3-Phosphate Dehydrogenase | Glyceraldehyde 3-phosphate + NAD+ + phosphate ⇌ 3-Phospho-D-glyceroyl phosphate + H+ + NADH | cytosol | 1.2.1.12, 1.2.1.59 | 1138888.3.1527_11.peg or 1138888.3.822_11.peg | -
Phosphoglycerate Kinase | 3-Phospho-D-glycerate + ATP ⇌ 3-Phospho-D-glyceroyl phosphate + ADP | cytosol | 2.7.2.3 | 1138888.3.1526_30.peg | -
Fructose-Bisphosphatase | D-Fructose 1,6-bisphosphate + H2O → D-Fructose 6-phosphate + phosphate | cytosol | 3.1.3.11 | 1138888.3.1554_9.peg | -
Glucose-6-Phosphate Isomerase | D-Glucose 6-phosphate ⇌ D-Fructose 6-phosphate | cytosol | 5.3.1.9 | 1138888.3.1262_27.peg | -
phosphoglucomutase | beta D-Glucose 1-phosphate ⇌ beta-D-glucose 6-phosphate | cytosol | 5.4.2.2 | OGO_RS11430 or OGO_RS12545 or OGO_RS04830 or OGO_RS16405 | -
Phosphoglucomutase | D-Glucose 1-phosphate ⇌ D-Glucose 6-phosphate | cytosol | 5.4.2.2, 5.4.2.5, 5.4.2.8 | OGO_RS10405 | -
Salicin 6 phosphate glucohydrolase | H2O + Salicin 6-phosphate → 2-(Hydroxymethyl)phenol + beta-D-glucose 6-phosphate | cytosol | 3.2.1.86 | OGO_RS04735 or OGO_RS06105 or OGO_RS11580 or OGO_RS10420 or OGO_RS04340 or OGO_RS10415 | -
Arbutin 6-phosphate glucohydrolase | Arbutin 6-phosphate + H2O → D-Glucose 6-phosphate + Hydroquinone | cytosol | 3.2.1.86 | OGO_RS04735 or OGO_RS06105 or OGO_RS11580 or OGO_RS04340 or OGO_RS10420 or OGO_RS10415 | -
Arbutin 6-phosphate glucohydrolase | Arbutin 6-phosphate + H2O → beta-D-glucose 6-phosphate + Hydroquinone | cytosol | 3.2.1.86 | OGO_RS04735 or OGO_RS06105 or OGO_RS11580 or OGO_RS10420 or OGO_RS04340 or OGO_RS10415 | -
Acetyl Coenzyme A Synthetase | Acetate + ATP + CoA → Acetyl-CoA + AMP + Diphosphate | cytosol | 6.2.1.1 | - | -
pyruvate dehydrogenase (dihydrolipoamide) reversible | S-Acetyldihydrolipoamide + CoA ⇌ Acetyl-CoA + dihydrolipoamide | cytosol | 2.3.1.12 | OGO_RS07095 | -
pyruvate dehydrogenase (dihydrolipoamide dehydrogenase) | dihydrolipoamide + NAD+ → H+ + lipoamide + NADH | cytosol | 1.8.1.4 | OGO_RS07100 or OGO_RS12060 | -
alcohol dehydrogenase (ethanol) | Ethanol + NAD+ ⇌ Acetaldehyde + H+ + NADH | cytosol | 1.1.1.1, 1.1.1.71 | OGO_RS13360 | -
6-phospho-beta-glucosidase | 6-Phospho-beta-D-glucosyl-(1,4)-D-glucose + H2O → D-Glucose 6-phosphate + D-glucose | cytosol | 3.2.1.86 | OGO_RS10415 or OGO_RS06105 or OGO_RS11580 or OGO_RS10420 or OGO_RS04340 or OGO_RS04735 | -
aldose 1-epimerase (glucose), reversible | beta D-glucose ⇌ D-glucose | cytosol | 5.1.3.3 | OGO_RS12165 or OGO_RS16410 or OGO_RS12395 or OGO_RS12550 | -
Hexokinase (D-Glucose:ATP) | ATP + D-glucose → ADP + D-Glucose 6-phosphate + H+ | cytosol | 2.7.1.1, 2.7.1.2 | OGO_RS09365 | -
Enolase | D-Glycerate 2-phosphate ⇌ H2O + Phosphoenolpyruvate | cytosol | 4.2.1.11 | 1138888.3.1524_3.peg | -
Pyruvate Kinase | ADP + H+ + Phosphoenolpyruvate → ATP + Pyruvate | cytosol | 2.7.1.40 | 1138888.3.517_36.peg | -
L-Lactate Dehydrogenase | L-lactate + NAD+ ⇌ H+ + NADH + Pyruvate | cytosol | 1.1.1.27 | OGO_RS07855 or OGO_RS15145 | -
fructose-1-phosphate kinase | ATP + D-Fructose 1-phosphate → ADP + D-Fructose 1,6-bisphosphate + H+ | cytosol | 2.7.1.56 | (OGO_RS08890 or OGO_RS10240 or OGO_RS06275) and (OGO_RS13755 or OGO_RS10240 or OGO_RS06275) | -
ATPD-glucose 6-phosphotransferase | ATP + beta D-glucose → ADP + beta-D-glucose 6-phosphate + H+ | cytosol | 2.7.1.1 | OGO_RS09365 | -
Phosphofructokinase | ATP + D-Tagatose 6-phosphate → ADP + H+ + D-Tagatose 1,6-biphosphate | cytosol | 2.7.1.11 | ((OGO_RS08890 or OGO_RS06275 or OGO_RS10240) and (OGO_RS06275 or OGO_RS10240 or OGO_RS13755)) or OGO_RS05945 | -
Phosphoglycerate Mutase | D-Glycerate 2-phosphate ⇌ 3-Phospho-D-glycerate | cytosol | 5.4.2.1, 5.4.2.11, 5.4.2.12 | 1138888.3.1083_33.peg or 1138888.3.1650_33.peg or 1138888.3.2224_33.peg | -

Genes: OGO_RS06105, OGO_RS11580, OGO_RS04340, OGO_RS10420, OGO_RS04735, OGO_RS10415, OGO_RS13360, 1138888.3.1524_3.peg, 1138888.3.1947_5.peg, 1138888.3.311_5.peg, 1138888.3.1554_9.peg, OGO_RS08890, OGO_RS10240, OGO_RS06275, OGO_RS13755, OGO_RS09550, OGO_RS12165, OGO_RS16410, OGO_RS12395, OGO_RS12550, 1138888.3.1527_11.peg, 1138888.3.822_11.peg, OGO_RS09365, OGO_RS07855, OGO_RS15145, OGO_RS07095, OGO_RS07100, OGO_RS12060, 1138888.3.516_22.peg, OGO_RS05945, 1138888.3.1262_27.peg, 1138888.3.1526_30.peg, 1138888.3.1083_33.peg, 1138888.3.1650_33.peg, 1138888.3.2224_33.peg, OGO_RS10405, OGO_RS11430, OGO_RS12545, OGO_RS04830, OGO_RS16405, 1138888.3.517_36.peg, 1138888.3.1525_45.peg